Peptidoglycan biosynthesis in Deinococcus puniceus
Subsystem of KBase model GCF_001644565.1, a genome-scale metabolic model of Deinococcus puniceus. It holds 7 reactions and 4 genes.
The model file names no subsystems; reactions are grouped by the subsystem or pathway that their identifiers have in BiGG, VMH, KEGG or MetaCyc, so a group may be only a fragment of its pathway.

reaction | equation | compartment | EC | gene rule | PMID
rxn03901_c0: Undecaprenyl-diphosphate phosphohydrolase | H2O + Bactoprenyl diphosphate => Phosphate + 2 H+ + Undecaprenylphosphate | cytosol | 3.6.1.27 | SU48_RS04500 | -
rxn03903_c0: UDPMurAc(oyl-L-Ala-D-gamma-Glu-L-Lys-D-Ala-D-Ala):undecaprenyl-phosphate phospho-N-acetylmuramoyl-pentapeptide-transferase | Undecaprenylphosphate + UDPMurAc(oyl-L-Ala-D-gamma-Glu-L-Lys-D-Ala-D-Ala) <=> UMP + MurAc(oyl-L-Ala-D-gamma-Glu-L-Lys-D-Ala-D-Ala)-diphospho- undecaprenol | cytosol | 2.7.8.13 | SU48_RS06730 | -
rxn03904_c0: UDP-N-acetylmuramoyl-L-alanyl-gamma-D-glutamyl-meso-2,6-diaminopimeloyl-D-alanyl-D-alanine:undecaprenyl-phosphate phospho-N-acetylmuramoyl-pentapeptide-transferase | Undecaprenylphosphate + UDP-N-acetylmuramoyl-L-alanyl-D-glutamyl-6-carboxy-L-lysyl-D-alanyl- D-alanine <=> UMP + Undecaprenyl-diphospho-N-acetylmuramoyl-L-alanyl-D-glutamyl-meso-2-6-diaminopimeloyl-D-alanyl-D-alanine | cytosol | 2.7.8.13 | SU48_RS06730 | -
rxn03408_c0: UDP-N-acetyl-D-glucosamine:undecaprenyl-diphospho-N-acetylmuramoyl-L-alanyl-gamma-D-glutamyl-meso-2,6-diaminopimeloyl-D-alanyl-D-alanine 4-beta-N-acetylglucosaminlytransferase | UDP-N-acetylglucosamine + Undecaprenyl-diphospho-N-acetylmuramoyl-L-alanyl-D-glutamyl-meso-2-6-diaminopimeloyl-D-alanyl-D-alanine <=> UDP + Undecaprenyl-diphospho-N-acetylmuramoyl--N-acetylglucosamine-L-ala-D-glu-meso-2-6-diaminopimeloyl-D-ala-D-ala | cytosol | 2.4.1.227 | SU48_RS06825 | -
rxn03409_c0: Undecaprenyl-diphospho-N-acetylmuramoyl-(N-acetylglucosamine)- | ATP + NH3 + Undecaprenyl-diphospho-N-acetylmuramoyl--N-acetylglucosamine-L-ala-D-glu-meso-2-6-diaminopimeloyl-D-ala-D-ala => ADP + Phosphate + H+ + Undecaprenyl-diphospho-N-acetylmuramoyl-(N-acetylglucosamine)-L-alanyl-D-glutaminyl-meso-2,6-diaminopimeloyl-D-alanyl-D-alanine | cytosol | 6.3.1.2 | SU48_RS05005 | -
rxn03933_c0: UDP-N-acetyl-D-glucosamine:N-acetyl-alpha-D-muramyl(oyl-L-Ala-gamma-D-Glu-L-Lys-D-Ala-D-Ala)-diphosphoundecaprenol 4-beta-N-acetylglucosaminlytransferase | UDP-N-acetylglucosamine + MurAc(oyl-L-Ala-D-gamma-Glu-L-Lys-D-Ala-D-Ala)-diphospho- undecaprenol <=> UDP + Undecaprenyl-diphospho-N-acetylmuramoyl-(N-acetylglucosamine)-L-alanyl-gamma-D-glutamyl-L-lysyl-D-alanyl-D-alanine | cytosol | 2.4.1.227 | SU48_RS06825 | -
rxn03407_c0: Undecaprenyl-diphospho-N-acetylmuramoyl-(N-acetylglucosamine)-L-alanyl-gamma-D-glutamyl-L-lysyl-D-alanyl-D-alanine:ammonia ligase (ADP-forming) | ATP + NH3 + Undecaprenyl-diphospho-N-acetylmuramoyl-(N-acetylglucosamine)-L-alanyl-gamma-D-glutamyl-L-lysyl-D-alanyl-D-alanine => ADP + Phosphate + H+ + Undecaprenyl-diphospho-N-acetylmuramoyl-(N-acetylglucosamine)-L-alanyl-D-isoglutaminyl-L-lysyl-D-alanyl-D-alanine | cytosol | 6.3.5.- | SU48_RS05005 | -